One subsystem of Lactobacillus plantarum strain S2T10D (Tjmoutinho/Lactobacillus), a genome-scale metabolic model of Lactiplantibacillus plantarum: 16 reactions and 13 genes.
The model file names no subsystems; reactions are grouped by the subsystem or pathway that their identifiers have in BiGG, VMH, KEGG or MetaCyc, so a group may be only a fragment of its pathway.

- ATP + Shikimate ⇌ ADP + H+ + 3-phosphoshikimate in the cytosol. ATP:shikimate 3-phosphotransferase (EC 2.7.1.71), encoded by 1590_._478_._peg_._2512.
- Phosphoenolpyruvate + 3-phosphoshikimate → Phosphate + 5-O--1-Carboxyvinyl-3-phosphoshikimate in the cytosol. Phosphoenolpyruvate:3-phosphoshikimate 5-O-(1-carboxyvinyl)-transferase (EC 2.5.1.19), no gene assigned.
- 5-O--1-Carboxyvinyl-3-phosphoshikimate → Phosphate + Chorismate in the cytosol. 5-O-(1-Carboxyvinyl)-3-phosphoshikimate phosphate-lyase (chorismate-forming) (EC 4.2.3.5), encoded by 1590_._478_._peg_._2517.
- L-Glutamine + Chorismate → Pyruvate + L-Glutamate + H+ + Anthranilate in the cytosol. Chorismate pyruvate-lyase (amino-accepting) (EC 4.1.3.27), encoded by 1590_._478_._peg_._982.
- Anthranilate + PRPP → PPi + H+ + N-5-phosphoribosyl-anthranilate in the cytosol. N-(5-Phospho-D-ribosyl)anthranilate:pyrophosphate phosphoribosyl-transferase (EC 2.4.2.18), encoded by 1590_._478_._peg_._984.
- N-5-phosphoribosyl-anthranilate ⇌ 1-(2-carboxyphenylamino)-1-deoxyribulose 5-phosphate in the cytosol. N-(5-Phospho-beta-D-ribosyl)anthranilate ketol-isomerase (EC 5.3.1.24), encoded by 1590_._478_._peg_._986.
- H+ + 1-(2-carboxyphenylamino)-1-deoxyribulose 5-phosphate → H2O + CO2 + Indoleglycerol phosphate in the cytosol. 1-(2-Carboxyphenylamino)-1-deoxy-D-ribulose-5-phosphate carboxy-lyase(cyclizing) (EC 4.1.1.48), encoded by 1590_._478_._peg_._985.
- Indoleglycerol phosphate ⇌ Glyceraldehyde3-phosphate + indol in the cytosol. (1S,2R)-1-C-(indol-3-yl)glycerol 3-phosphate D-glyceraldehyde-3-phosphate-lyase (EC 4.1.2.8, 4.2.1.20), encoded by 1590_._478_._peg_._987 and 1590_._478_._peg_._988.
- L-Serine + indol → H2O + L-Tryptophan in the cytosol. L-serine hydro-lyase (adding indole; L-tryptophan-forming) (EC 4.2.1.122, 4.2.1.20), encoded by 1590_._478_._peg_._987 and 1590_._478_._peg_._988.
- NH3 + Chorismate → H2O + Pyruvate + H+ + Anthranilate in the cytosol. chorismate pyruvate-lyase (amino-accepting; anthranilate-forming) (EC 4.1.3.27), encoded by 1590_._478_._peg_._982.
- NAD + Prephenate → NADH + CO2 + p-hydroxyphenylpyruvate in the cytosol. Prephenate:NAD+ oxidoreductase(decarboxylating) (EC 1.3.1.12), encoded by 1590_._478_._peg_._2513.
- NADP + Prephenate → NADPH + CO2 + p-hydroxyphenylpyruvate in the cytosol. Prephenate:NADP+ oxidoreductase(decarboxylating) (EC 1.3.1.13), encoded by 1590_._478_._peg_._2513.
- NADP + Shikimate ⇌ NADPH + H+ + 3-Dehydroshikimate in the cytosol. Shikimate:NADP+ 3-oxidoreductase (EC 1.1.1.25, 1.1.1.282), encoded by 1590_._478_._peg_._2883.
- H2O + Phosphoenolpyruvate + D-Erythrose4-phosphate → Phosphate + DAHP in the cytosol. Phosphoenolpyruvate:D-erythrose-4-phosphate C-(1-carboxyvinyl)transferase (phosphate hydrolysing, 2-carboxy-2-oxoethyl-forming) (EC 2.5.1.54, 4.1.2.15), encoded by 1590_._478_._peg_._1164.
- DAHP → Phosphate + 5-Dehydroquinate in the cytosol. 2-Dehydro-3-deoxy-D-arabino-heptonate 7-phosphate phosphate-lyase (cyclyzing) (EC 4.2.3.4), encoded by 1590_._478_._peg_._1165.
- 5-Dehydroquinate → H2O + 3-Dehydroshikimate in the cytosol. 3-Dehydroquinate hydro-lyase (EC 4.2.1.10), encoded by 1590_._478_._peg_._2881.

Genes: 1590_._478_._peg_._987, 1590_._478_._peg_._988, 1590_._478_._peg_._2512, 1590_._478_._peg_._2513, 1590_._478_._peg_._1165, 1590_._478_._peg_._982, 1590_._478_._peg_._2883, 1590_._478_._peg_._2517, 1590_._478_._peg_._986, 1590_._478_._peg_._984, 1590_._478_._peg_._2881, 1590_._478_._peg_._1164, 1590_._478_._peg_._985

Subsystem: Phenylalanine, tyrosine and tryptophan biosynthesis